One subsystem of Streptococcus_vestibularis (ChildrenGutMicrobialGEMs), a genome-scale metabolic model of Streptococcus vestibularis: 10 reactions.

reaction | equation | compartment | EC | gene rule | PMID
L-Tyrosine:2-oxoglutarate aminotransferase | 2-Oxoglutarate + L-Tyrosine <-> L-Glutamate + p-hydroxyphenylpyruvate | cytosol | 2.6.1.1 | - | -
rxn03397 | S-Adenosyl-L-methionine + 2-Octaprenyl-6-methoxy-1,4-benzoquinone -> H+ + S-Adenosyl-homocysteine + 2-Octaprenyl-3-methyl-6-methoxy-1,4-benzoquinone | cytosol | 2.1.1.- | unknown gene | -
2-Octaprenyl-3-methyl-6-methoxy-1,4-benzoquinone ,NADPH2:oxygen | NADPH + O2 + 2-Octaprenyl-3-methyl-6-methoxy-1,4-benzoquinone -> H2O + NADP + 2-Octaprenyl-3-methyl-5-hydroxy-6-methoxy-1,4-benzoquinone | cytosol | 1.14.13.- | unknown gene | -
3-demethylubiquinone-9 3-o-methyltransferase | S-Adenosyl-L-methionine + 2-Octaprenyl-3-methyl-5-hydroxy-6-methoxy-1,4-benzoquinone -> S-Adenosyl-homocysteine + Ubiquinone-8 | cytosol | 2.1.1.64 | unknown gene | -
Chorismate hydroxymutase | Chorismate -> Isochorismate | cytosol | 5.4.4.2 | unknown gene | -
O-succinylbenzoate-CoA synthase | SHCHC -> H2O + Succinylbenzoate | cytosol | 4.2.1.- | unknown gene | -
O-Succinylbenzoate:CoA ligase (AMP-forming) | H+ + ATP + CoA + Succinylbenzoate -> PPi + AMP + Succinylbenzoyl-CoA | cytosol | 6.2.1.26 | unknown gene | -
2-octaprenyl-6-hydroxyphenol methylase | S-Adenosyl-L-methionine + 2-Octaprenyl-6-hydroxyphenol -> H+ + S-Adenosyl-homocysteine + 2-Octaprenyl-6-methoxyphenol | cytosol | 2.1.1.222 | unknown gene | -
Hydroxybenzoate octaprenyltransferase | Farnesylfarnesylgeraniol + 4-Hydroxybenzoate -> PPi + 3-Octaprenyl-4-hydroxybenzoate | cytosol | 2.5.1.- | unknown gene | -
Octaprenyl-hydroxybenzoate decarboxylase | H+ + 3-Octaprenyl-4-hydroxybenzoate -> CO2 + 2-Octaprenylphenol | cytosol | 4.1.1.- | unknown gene | -

Subsystem: Ubiquinone and other terpenoid-quinone biosynthesis